OptFlux repository model iRC1080: Glycerolipid metabolism (part 1 of 4)
Organism: an organism that the file does not name
348 reactions and 49 genes.

1. glycerol-3-phosphate acyltransferase (C16:0) (G3PAT160h), EC 2.3.1.15
   Glycerol 3-phosphate + Palmitoyl-ACP (n-C16:0ACP) → 1-hexadecanoyl-sn-glycerol 3-phosphate + acyl carrier protein  (chloroplast)
   Genes: CRv4_Au5.s13.g4608.t1 and CRv4_Au5.s2.g9657.t1

2. 1-hexadecanoyl-sn-glycerol 3-phosphate O-acyltransferase ((9Z)-C18:1) (ACP substrate) (AGPAT1601819Zh)
   1-hexadecanoyl-sn-glycerol 3-phosphate + cis-octadec-9-enoyl-[acyl-carrier protein] ((9Z)-n-C18:1) → acyl carrier protein + 1-hexadecanoyl,2-(9Z)-octadecenoyl-sn-glycerol 3-phosphate  (chloroplast)
   Genes: CRv4_Au5.s13.g4608.t1 and CRv4_Au5.s2.g9504.t1

3. phosphatidate phosphatase (16:0/18:1(9Z)), chloroplast (PAPA1601819Zh)
   H2O + 1-hexadecanoyl,2-(9Z)-octadecenoyl-sn-glycerol 3-phosphate → 1,2-Diacyl-sn-glycerol (1-hexadecanoyl,2-(9Z)-octadecenoyl, 16:0/18:1(9Z)) + Phosphate  (chloroplast)
   Genes: CRv4_Au5.s5.g11963.t1 or CRv4_Au5.s5.g12146.t1

4. diacylglycerol kinase (16:0/18:1(9Z)), chloroplast (DAGK1601819Zh)
   1,2-Diacyl-sn-glycerol (1-hexadecanoyl,2-(9Z)-octadecenoyl, 16:0/18:1(9Z)) + ATP → ADP + H+ + 1-hexadecanoyl,2-(9Z)-octadecenoyl-sn-glycerol 3-phosphate  (chloroplast)
   Genes: CRv4_Au5.s7.g13684.t1

5. 1-hexadecanoyl-sn-glycerol 3-phosphate O-acyltransferase (n-C16:0) (ACP substrate) (AGPAT160h), EC 2.3.1.51
   1-hexadecanoyl-sn-glycerol 3-phosphate + Palmitoyl-ACP (n-C16:0ACP) → acyl carrier protein + 1,2-dihexadecanoyl-sn-glycerol 3-phosphate  (chloroplast)
   Genes: CRv4_Au5.s13.g4608.t1 and CRv4_Au5.s2.g9504.t1

6. Phosphatidate phosphatase (n-C16:0) (PAPA160h), EC 3.1.3.4
   H2O + 1,2-dihexadecanoyl-sn-glycerol 3-phosphate → 1,2-Diacyl-sn-glycerol (dihexadecanoyl, n-C16:0) + Phosphate  (chloroplast)
   Genes: CRv4_Au5.s5.g11963.t1 or CRv4_Au5.s5.g12146.t1

7. diacylglycerol kinase (n-C16:0) (DAGK160h), EC 2.7.1.107
   1,2-Diacyl-sn-glycerol (dihexadecanoyl, n-C16:0) + ATP → ADP + H+ + 1,2-dihexadecanoyl-sn-glycerol 3-phosphate  (chloroplast)
   Genes: CRv4_Au5.s7.g13684.t1

8. sulfolipid synthase (16:0/16:0) (SQDGS160)
   1,2-Diacyl-sn-glycerol (dihexadecanoyl, n-C16:0) + UDP-6-sulfoquinovose → H+ + Sulfoquinovosyldiacylglycerol (dihexadecanoyl, n-C16:0) + UDP  (chloroplast)
   Genes: CRv4_Au5.s1.g1736.t1

9. glycerol-3-phosphate acyltransferase (C18:0) (G3PAT180h), EC 2.3.1.15
   Glycerol 3-phosphate + Octadecanoyl-ACP (n-C18:0ACP) → 1-octadecanoyl-sn-glycerol 3-phosphate + acyl carrier protein  (chloroplast)
   Genes: CRv4_Au5.s13.g4608.t1 and CRv4_Au5.s2.g9657.t1

10. 1-octadecanoyl-sn-glycerol 3-phosphate O-acyltransferase ((9Z)-C18:1) (ACP substrate) (AGPAT1801819Zh)
   1-octadecanoyl-sn-glycerol 3-phosphate + cis-octadec-9-enoyl-[acyl-carrier protein] ((9Z)-n-C18:1) → acyl carrier protein + 1-octadecanoyl,2-(9Z)-octadecenoyl-sn-glycerol 3-phosphate  (chloroplast)
   Genes: CRv4_Au5.s13.g4608.t1 and CRv4_Au5.s2.g9504.t1

11. phosphatidate phosphatase (18:0/18:1(9Z)), chloroplast (PAPA1801819Zh)
   H2O + 1-octadecanoyl,2-(9Z)-octadecenoyl-sn-glycerol 3-phosphate → 1,2-Diacyl-sn-glycerol (1-octadecanoyl,2-(9Z)-octadecenoyl, 18:0/18:1(9Z)) + Phosphate  (chloroplast)
   Genes: CRv4_Au5.s5.g11963.t1 or CRv4_Au5.s5.g12146.t1

12. diacylglycerol kinase (18:0/18:1(9Z)), chloroplast (DAGK1801819Zh)
   1,2-Diacyl-sn-glycerol (1-octadecanoyl,2-(9Z)-octadecenoyl, 18:0/18:1(9Z)) + ATP → ADP + H+ + 1-octadecanoyl,2-(9Z)-octadecenoyl-sn-glycerol 3-phosphate  (chloroplast)
   Genes: CRv4_Au5.s7.g13684.t1

13. glycerol-3-phosphate acyltransferase ((9Z)-C18:1) (G3PAT1819Zh)
   Glycerol 3-phosphate + cis-octadec-9-enoyl-[acyl-carrier protein] ((9Z)-n-C18:1) → 1-octadec-9-enoyl-sn-glycerol 3-phosphate + acyl carrier protein  (chloroplast)
   Genes: CRv4_Au5.s13.g4608.t1 and CRv4_Au5.s2.g9657.t1

14. 1-octadec-9-enoyl-sn-glycerol 3-phosphateO-acyltransferase (n-C16:0) (ACP substrate) (AGPAT1819Z160h)
   1-octadec-9-enoyl-sn-glycerol 3-phosphate + Palmitoyl-ACP (n-C16:0ACP) → acyl carrier protein + 1-(9Z)-octadecenoyl,2-hexadecanoyl-sn-glycerol 3-phosphate  (chloroplast)
   Genes: CRv4_Au5.s13.g4608.t1 and CRv4_Au5.s2.g9504.t1

15. phosphatidate phosphatase (18:1(9Z)/16:0) (PAPA1819Z160h)
   H2O + 1-(9Z)-octadecenoyl,2-hexadecanoyl-sn-glycerol 3-phosphate → 1,2-Diacyl-sn-glycerol (1-(9Z)-octadecenoyl,2-hexadecanoyl, 18:1(9Z)/16:0) + Phosphate  (chloroplast)
   Genes: CRv4_Au5.s5.g11963.t1 or CRv4_Au5.s5.g12146.t1

16. diacylglycerol kinase (18:1(9Z)/16:0) (DAGK1819Z160h)
   1,2-Diacyl-sn-glycerol (1-(9Z)-octadecenoyl,2-hexadecanoyl, 18:1(9Z)/16:0) + ATP → ADP + H+ + 1-(9Z)-octadecenoyl,2-hexadecanoyl-sn-glycerol 3-phosphate  (chloroplast)
   Genes: CRv4_Au5.s7.g13684.t1

17. monogalactosyldiacylglycerol synthase (18:1(9Z)/16:0) (MGDGS1819Z160)
   1,2-Diacyl-sn-glycerol (1-(9Z)-octadecenoyl,2-hexadecanoyl, 18:1(9Z)/16:0) + UDP-galactose → H+ + Monogalactosyldiacylglycerol (1-(9Z)-octadecenoyl,2-hexadecanoyl, 18:1(9Z)/16:0) + UDP  (chloroplast)
   Genes: CRv4_Au5.s13.g4766.t1

18. digalactosyldiacylglycerol synthase (18:1(9Z)/16:0) (DGDGS1819Z160)
   Monogalactosyldiacylglycerol (1-(9Z)-octadecenoyl,2-hexadecanoyl, 18:1(9Z)/16:0) + UDP-galactose → Digalactosyldiacylglycerol (1-(9Z)-octadecenoyl,2-hexadecanoyl, 18:1(9Z)/16:0) + H+ + UDP  (chloroplast)
   Genes: CRv4_Au5.s13.g4734.t1

19. digalatcosyldiacylglycerol palmitate delta7-desaturase (18:1(9Z)/16:1(7Z)) (DGDGD7DS1819Z1617Z)
   Digalactosyldiacylglycerol (1-(9Z)-octadecenoyl,2-hexadecanoyl, 18:1(9Z)/16:0) + Oxidized ferredoxin + 4 NADPH + O2 → Digalactosyldiacylglycerol (1-(9Z)-octadecenoyl,2-(7Z)-hexadecenoyl, 18:1(9Z)/16:1(7Z)) + Reduced ferredoxin + 2 H2O + 4 NADP+  (chloroplast)
   Genes: (CRv4_Au5.s13.g4871.t1 and CRv4_Au5.s16.g6229.t1) or (CRv4_Au5.s13.g4871.t1 and CRv4_Au5.s17.g7064.t1) or (CRv4_Au5.s13.g4871.t1 and CRv4_Au5.s3.g10824.t1) or (CRv4_Au5.s13.g4871.t1 and CRv4_Au5.s6.g13523.t1) or (CRv4_Au5.s13.g4871.t1 and CRv4_Au5.s7.g14133.t1) or (CRv4_Au5.s9.g15418.t1 and CRv4_Au5.s16.g6229.t1) or (CRv4_Au5.s9.g15418.t1 and CRv4_Au5.s17.g7064.t1) or (CRv4_Au5.s9.g15418.t1 and CRv4_Au5.s3.g10824.t1) or (CRv4_Au5.s9.g15418.t1 and CRv4_Au5.s6.g13523.t1) or (CRv4_Au5.s9.g15418.t1 and CRv4_Au5.s7.g14133.t1)

20. digalactosyl-diacylglycerol galactohydrolase (18:1(9Z)/16:1(7Z)) (DGDGGH1819Z1617Z)
   Digalactosyldiacylglycerol (1-(9Z)-octadecenoyl,2-(7Z)-hexadecenoyl, 18:1(9Z)/16:1(7Z)) + H2O → D-Galactose + Monogalactosyldiacylglycerol (1-(9Z)-octadecenoyl,2-(7Z)-hexadecenoyl, 18:1(9Z)/16:1(7Z))  (chloroplast)
   Genes: CRv4_Au5.s1.g1496.t1

21. omega-6 desaturase (18:1(9Z)/16:2(7Z,10Z)) (MGDG) (MGDGW6DS1819Z1627Z10Z)
   Oxidized ferredoxin + Monogalactosyldiacylglycerol (1-(9Z)-octadecenoyl,2-(7Z)-hexadecenoyl, 18:1(9Z)/16:1(7Z)) + 4 NADPH + O2 → Reduced ferredoxin + 2 H2O + Monogalactosyldiacylglycerol (1-(9Z)-octadecenoyl,2-(7Z,10Z)-hexadecadienoyl, 18:1(9Z)/16:2(7Z,10Z)) + 4 NADP+  (chloroplast)
   Genes: (CRv4_Au5.s13.g4871.t1 and CRv4_Au5.s16.g6229.t1) or (CRv4_Au5.s13.g4871.t1 and CRv4_Au5.s17.g7064.t1) or (CRv4_Au5.s13.g4871.t1 and CRv4_Au5.s3.g10824.t1) or (CRv4_Au5.s13.g4871.t1 and CRv4_Au5.s6.g13523.t1) or (CRv4_Au5.s13.g4871.t1 and CRv4_Au5.s7.g14133.t1)

22. omega-3 desaturase (18:1(9Z)/16:3(7Z,10Z,13Z)) (MGDG) (MGDGW3DS1819Z1637Z10Z13Z)
   Oxidized ferredoxin + Monogalactosyldiacylglycerol (1-(9Z)-octadecenoyl,2-(7Z,10Z)-hexadecadienoyl, 18:1(9Z)/16:2(7Z,10Z)) + 4 NADPH + O2 → Reduced ferredoxin + 2 H2O + Monogalactosyldiacylglycerol (1-(9Z)-octadecenoyl,2-(7Z,10Z,13Z)-hexadecatrienoyl, 18:1(9Z)/16:3(7Z,10Z,13Z)) + 4 NADP+  (chloroplast)
   Genes: (CRv4_Au5.s1.g1737.t1 and CRv4_Au5.s16.g6229.t1) or (CRv4_Au5.s1.g1737.t1 and CRv4_Au5.s17.g7064.t1) or (CRv4_Au5.s1.g1737.t1 and CRv4_Au5.s3.g10824.t1) or (CRv4_Au5.s1.g1737.t1 and CRv4_Au5.s6.g13523.t1) or (CRv4_Au5.s1.g1737.t1 and CRv4_Au5.s7.g14133.t1)

23. monogalatcosyldiacylglycerol 16-carbon delta4-desaturase (18:1(9Z)/16:4(4Z,7Z,10Z,13Z)) (MGDGD4DS1819Z1644Z7Z10Z13Z)
   Oxidized ferredoxin + Monogalactosyldiacylglycerol (1-(9Z)-octadecenoyl,2-(7Z,10Z,13Z)-hexadecatrienoyl, 18:1(9Z)/16:3(7Z,10Z,13Z)) + 4 NADPH + O2 → Reduced ferredoxin + 2 H2O + Monogalactosyldiacylglycerol (1-(9Z)-octadecenoyl,2-(4Z,7Z,10Z,13Z)-hexadecatetraenoyl, 18:1(9Z)/16:4(4Z,7Z,10Z,13Z)) + 4 NADP+  (chloroplast)
   Genes: CRv4_Au5.s16.g6229.t1 or CRv4_Au5.s17.g7064.t1 or CRv4_Au5.s3.g10824.t1 or CRv4_Au5.s6.g13523.t1 or CRv4_Au5.s7.g14133.t1

24. omega-6 desaturase (18:2(9Z,12Z)/16:4(4Z,7Z,10Z,13Z)) (MGDGW6DS1829Z12Z1644Z7Z10Z13Z)
   Oxidized ferredoxin + Monogalactosyldiacylglycerol (1-(9Z)-octadecenoyl,2-(4Z,7Z,10Z,13Z)-hexadecatetraenoyl, 18:1(9Z)/16:4(4Z,7Z,10Z,13Z)) + 4 NADPH + O2 → Reduced ferredoxin + 2 H2O + Monogalactosyldiacylglycerol (1-(9Z,12Z)-octadecadienoyl,2-(4Z,7Z,10Z,13Z)-hexadecatetraenoyl, 18:2(9Z,12Z)/16:4(4Z,7Z,10Z,13Z)) + 4 NADP+  (chloroplast)
   Genes: (CRv4_Au5.s13.g4871.t1 and CRv4_Au5.s16.g6229.t1) or (CRv4_Au5.s13.g4871.t1 and CRv4_Au5.s17.g7064.t1) or (CRv4_Au5.s13.g4871.t1 and CRv4_Au5.s3.g10824.t1) or (CRv4_Au5.s13.g4871.t1 and CRv4_Au5.s6.g13523.t1) or (CRv4_Au5.s13.g4871.t1 and CRv4_Au5.s7.g14133.t1)

25. omega-3 desaturase (18:3(9Z,12Z,15Z)/16:4(4Z,7Z,10Z,13Z)) (MGDG) (MGDGW3DS1839Z12Z15Z1644Z7Z10Z13Z1)
   Oxidized ferredoxin + Monogalactosyldiacylglycerol (1-(9Z,12Z)-octadecadienoyl,2-(4Z,7Z,10Z,13Z)-hexadecatetraenoyl, 18:2(9Z,12Z)/16:4(4Z,7Z,10Z,13Z)) + 4 NADPH + O2 → Reduced ferredoxin + 2 H2O + Monogalactosyldiacylglycerol (1-(9Z,12Z,15Z)-octadecatrienoyl,2-(4Z,7Z,10Z,13Z)-hexadecatetraenoyl, 18:3(9Z,12Z,15Z)/16:4(4Z,7Z,10Z,13Z)) + 4 NADP+  (chloroplast)
   Genes: (CRv4_Au5.s1.g1737.t1 and CRv4_Au5.s16.g6229.t1) or (CRv4_Au5.s1.g1737.t1 and CRv4_Au5.s17.g7064.t1) or (CRv4_Au5.s1.g1737.t1 and CRv4_Au5.s3.g10824.t1) or (CRv4_Au5.s1.g1737.t1 and CRv4_Au5.s6.g13523.t1) or (CRv4_Au5.s1.g1737.t1 and CRv4_Au5.s7.g14133.t1)

26. omega-6 desaturase (18:2(9Z,12Z)/16:3(7Z,10Z,13Z)) (MGDG) (MGDGW6DS1829Z12Z1637Z10Z13Z)
   Oxidized ferredoxin + Monogalactosyldiacylglycerol (1-(9Z)-octadecenoyl,2-(7Z,10Z,13Z)-hexadecatrienoyl, 18:1(9Z)/16:3(7Z,10Z,13Z)) + 4 NADPH + O2 → Reduced ferredoxin + 2 H2O + Monogalactosyldiacylglycerol (1-(9Z,12Z)-octadecadienoyl,2-(7Z,10Z,13Z)-hexadecatrienoyl, 18:2(9Z,12Z)/16:3(7Z,10Z,13Z)) + 4 NADP+  (chloroplast)
   Genes: (CRv4_Au5.s13.g4871.t1 and CRv4_Au5.s16.g6229.t1) or (CRv4_Au5.s13.g4871.t1 and CRv4_Au5.s17.g7064.t1) or (CRv4_Au5.s13.g4871.t1 and CRv4_Au5.s3.g10824.t1) or (CRv4_Au5.s13.g4871.t1 and CRv4_Au5.s6.g13523.t1) or (CRv4_Au5.s13.g4871.t1 and CRv4_Au5.s7.g14133.t1)

27. monogalatcosyldiacylglycerol 16-carbon delta4-desaturase (18:2(9Z,12Z)/16:4(4Z,7Z,10Z,13Z)) (MGDGD4DS1829Z12Z1644Z7Z10Z13Z)
   Oxidized ferredoxin + Monogalactosyldiacylglycerol (1-(9Z,12Z)-octadecadienoyl,2-(7Z,10Z,13Z)-hexadecatrienoyl, 18:2(9Z,12Z)/16:3(7Z,10Z,13Z)) + 4 NADPH + O2 → Reduced ferredoxin + 2 H2O + Monogalactosyldiacylglycerol (1-(9Z,12Z)-octadecadienoyl,2-(4Z,7Z,10Z,13Z)-hexadecatetraenoyl, 18:2(9Z,12Z)/16:4(4Z,7Z,10Z,13Z)) + 4 NADP+  (chloroplast)
   Genes: CRv4_Au5.s16.g6229.t1 or CRv4_Au5.s17.g7064.t1 or CRv4_Au5.s3.g10824.t1 or CRv4_Au5.s6.g13523.t1 or CRv4_Au5.s7.g14133.t1

28. omega-3 desaturase (18:3(9Z,12Z,15Z)/16:3(7Z,10Z,13Z)) (MGDG) (MGDGW3DS1839Z12Z15Z1637Z10Z13Z1)
   Oxidized ferredoxin + Monogalactosyldiacylglycerol (1-(9Z,12Z)-octadecadienoyl,2-(7Z,10Z,13Z)-hexadecatrienoyl, 18:2(9Z,12Z)/16:3(7Z,10Z,13Z)) + 4 NADPH + O2 → Reduced ferredoxin + 2 H2O + Monogalactosyldiacylglycerol (1-(9Z,12Z,15Z)-octadecatrienoyl,2-(7Z,10Z,13Z)-hexadecatrienoyl, 18:3(9Z,12Z,15Z)/16:3(7Z,10Z,13Z)) + 4 NADP+  (chloroplast)
   Genes: (CRv4_Au5.s1.g1737.t1 and CRv4_Au5.s16.g6229.t1) or (CRv4_Au5.s1.g1737.t1 and CRv4_Au5.s17.g7064.t1) or (CRv4_Au5.s1.g1737.t1 and CRv4_Au5.s3.g10824.t1) or (CRv4_Au5.s1.g1737.t1 and CRv4_Au5.s6.g13523.t1) or (CRv4_Au5.s1.g1737.t1 and CRv4_Au5.s7.g14133.t1)

29. omega-3 desaturase (18:3(9Z,12Z,15Z)/16:4(4Z,7Z,10Z,13Z)) (MGDG) (MGDGW3DS1839Z12Z15Z1644Z7Z10Z13Z2)
   Oxidized ferredoxin + Monogalactosyldiacylglycerol (1-(9Z,12Z,15Z)-octadecatrienoyl,2-(7Z,10Z,13Z)-hexadecatrienoyl, 18:3(9Z,12Z,15Z)/16:3(7Z,10Z,13Z)) + 4 NADPH + O2 → Reduced ferredoxin + 2 H2O + Monogalactosyldiacylglycerol (1-(9Z,12Z,15Z)-octadecatrienoyl,2-(4Z,7Z,10Z,13Z)-hexadecatetraenoyl, 18:3(9Z,12Z,15Z)/16:4(4Z,7Z,10Z,13Z)) + 4 NADP+  (chloroplast)
   Genes: (CRv4_Au5.s1.g1737.t1 and CRv4_Au5.s16.g6229.t1) or (CRv4_Au5.s1.g1737.t1 and CRv4_Au5.s17.g7064.t1) or (CRv4_Au5.s1.g1737.t1 and CRv4_Au5.s3.g10824.t1) or (CRv4_Au5.s1.g1737.t1 and CRv4_Au5.s6.g13523.t1) or (CRv4_Au5.s1.g1737.t1 and CRv4_Au5.s7.g14133.t1)

30. omega-6 desaturase (18:2(9Z,12Z)/16:2(7Z,10Z)) (MGDG) (MGDGW6DS1829Z12Z1627Z10Z1)
   Oxidized ferredoxin + Monogalactosyldiacylglycerol (1-(9Z)-octadecenoyl,2-(7Z,10Z)-hexadecadienoyl, 18:1(9Z)/16:2(7Z,10Z)) + 4 NADPH + O2 → Reduced ferredoxin + 2 H2O + Monogalactosyldiacylglycerol (1-(9Z,12Z)-octadecadienoyl,2-(7Z,10Z)-hexadecadienoyl, 18:2(9Z,12Z)/16:2(7Z,10Z)) + 4 NADP+  (chloroplast)
   Genes: (CRv4_Au5.s13.g4871.t1 and CRv4_Au5.s16.g6229.t1) or (CRv4_Au5.s13.g4871.t1 and CRv4_Au5.s17.g7064.t1) or (CRv4_Au5.s13.g4871.t1 and CRv4_Au5.s3.g10824.t1) or (CRv4_Au5.s13.g4871.t1 and CRv4_Au5.s6.g13523.t1) or (CRv4_Au5.s13.g4871.t1 and CRv4_Au5.s7.g14133.t1)

31. monogalatcosyldiacylglycerol 16-carbon delta4-desaturase (18:2(9Z,12Z)/16:3(4Z,7Z,10Z)) (MGDGD4DS1829Z12Z1634Z7Z10Z)
   Oxidized ferredoxin + Monogalactosyldiacylglycerol (1-(9Z,12Z)-octadecadienoyl,2-(7Z,10Z)-hexadecadienoyl, 18:2(9Z,12Z)/16:2(7Z,10Z)) + 4 NADPH + O2 → Reduced ferredoxin + 2 H2O + Monogalactosyldiacylglycerol (1-(9Z,12Z)-octadecadienoyl,2-(4Z,7Z,10Z)-hexadecatrienoyl, 18:2(9Z,12Z)/16:3(4Z,7Z,10Z)) + 4 NADP+  (chloroplast)
   Genes: CRv4_Au5.s16.g6229.t1 or CRv4_Au5.s17.g7064.t1 or CRv4_Au5.s3.g10824.t1 or CRv4_Au5.s6.g13523.t1 or CRv4_Au5.s7.g14133.t1

32. omega-3 desaturase (18:2(9Z,12Z)/16:4(4Z,7Z,10Z,13Z)) (MGDGW3DS1829Z12Z1644Z7Z10Z13Z)
   Oxidized ferredoxin + Monogalactosyldiacylglycerol (1-(9Z,12Z)-octadecadienoyl,2-(4Z,7Z,10Z)-hexadecatrienoyl, 18:2(9Z,12Z)/16:3(4Z,7Z,10Z)) + 4 NADPH + O2 → Reduced ferredoxin + 2 H2O + Monogalactosyldiacylglycerol (1-(9Z,12Z)-octadecadienoyl,2-(4Z,7Z,10Z,13Z)-hexadecatetraenoyl, 18:2(9Z,12Z)/16:4(4Z,7Z,10Z,13Z)) + 4 NADP+  (chloroplast)
   Genes: (CRv4_Au5.s1.g1737.t1 and CRv4_Au5.s16.g6229.t1) or (CRv4_Au5.s1.g1737.t1 and CRv4_Au5.s17.g7064.t1) or (CRv4_Au5.s1.g1737.t1 and CRv4_Au5.s3.g10824.t1) or (CRv4_Au5.s1.g1737.t1 and CRv4_Au5.s6.g13523.t1) or (CRv4_Au5.s1.g1737.t1 and CRv4_Au5.s7.g14133.t1)

33. omega-3 desaturase (18:3(9Z,12Z,15Z)/16:3(4Z,7Z,10Z)) (MGDG) (MGDGW3DS1839Z12Z15Z1634Z7Z10Z)
   Oxidized ferredoxin + Monogalactosyldiacylglycerol (1-(9Z,12Z)-octadecadienoyl,2-(4Z,7Z,10Z)-hexadecatrienoyl, 18:2(9Z,12Z)/16:3(4Z,7Z,10Z)) + 4 NADPH + O2 → Reduced ferredoxin + 2 H2O + Monogalactosyldiacylglycerol (1-(9Z,12Z,15Z)-octadecatrienoyl,2-(4Z,7Z,10Z)-hexadecatrienoyl, 18:3(9Z,12Z,15Z)/16:3(4Z,7Z,10Z)) + 4 NADP+  (chloroplast)
   Genes: (CRv4_Au5.s1.g1737.t1 and CRv4_Au5.s16.g6229.t1) or (CRv4_Au5.s1.g1737.t1 and CRv4_Au5.s17.g7064.t1) or (CRv4_Au5.s1.g1737.t1 and CRv4_Au5.s3.g10824.t1) or (CRv4_Au5.s1.g1737.t1 and CRv4_Au5.s6.g13523.t1) or (CRv4_Au5.s1.g1737.t1 and CRv4_Au5.s7.g14133.t1)

34. monogalatcosyldiacylglycerol 16-carbon delta4-desaturase (18:3(9Z,12Z,15Z)/16:4(4Z,7Z,10Z,13Z)) (MGDGD4DS1839Z12Z15Z1644Z7Z10Z13Z)
   Oxidized ferredoxin + Monogalactosyldiacylglycerol (1-(9Z,12Z,15Z)-octadecatrienoyl,2-(4Z,7Z,10Z)-hexadecatrienoyl, 18:3(9Z,12Z,15Z)/16:3(4Z,7Z,10Z)) + 4 NADPH + O2 → Reduced ferredoxin + 2 H2O + Monogalactosyldiacylglycerol (1-(9Z,12Z,15Z)-octadecatrienoyl,2-(4Z,7Z,10Z,13Z)-hexadecatetraenoyl, 18:3(9Z,12Z,15Z)/16:4(4Z,7Z,10Z,13Z)) + 4 NADP+  (chloroplast)
   Genes: CRv4_Au5.s16.g6229.t1 or CRv4_Au5.s17.g7064.t1 or CRv4_Au5.s3.g10824.t1 or CRv4_Au5.s6.g13523.t1 or CRv4_Au5.s7.g14133.t1

35. omega-3 desaturase (18:2(9Z,12Z)/16:3(7Z,10Z,13Z)) (MGDG) (MGDGW3DS1829Z12Z1637Z10Z13Z)
   Oxidized ferredoxin + Monogalactosyldiacylglycerol (1-(9Z,12Z)-octadecadienoyl,2-(7Z,10Z)-hexadecadienoyl, 18:2(9Z,12Z)/16:2(7Z,10Z)) + 4 NADPH + O2 → Reduced ferredoxin + 2 H2O + Monogalactosyldiacylglycerol (1-(9Z,12Z)-octadecadienoyl,2-(7Z,10Z,13Z)-hexadecatrienoyl, 18:2(9Z,12Z)/16:3(7Z,10Z,13Z)) + 4 NADP+  (chloroplast)
   Genes: (CRv4_Au5.s1.g1737.t1 and CRv4_Au5.s16.g6229.t1) or (CRv4_Au5.s1.g1737.t1 and CRv4_Au5.s17.g7064.t1) or (CRv4_Au5.s1.g1737.t1 and CRv4_Au5.s3.g10824.t1) or (CRv4_Au5.s1.g1737.t1 and CRv4_Au5.s6.g13523.t1) or (CRv4_Au5.s1.g1737.t1 and CRv4_Au5.s7.g14133.t1)

36. omega-3 desaturase (18:3(9Z,12Z,15Z)/16:2(7Z,10Z)) (MGDG) (MGDGW3DS1839Z12Z15Z1627Z10Z)
   Oxidized ferredoxin + Monogalactosyldiacylglycerol (1-(9Z,12Z)-octadecadienoyl,2-(7Z,10Z)-hexadecadienoyl, 18:2(9Z,12Z)/16:2(7Z,10Z)) + 4 NADPH + O2 → Reduced ferredoxin + 2 H2O + Monogalactosyldiacylglycerol (1-(9Z,12Z,15Z)-octadecatrienoyl,2-(7Z,10Z)-hexadecadienoyl, 18:3(9Z,12Z,15Z)/16:2(7Z,10Z)) + 4 NADP+  (chloroplast)
   Genes: (CRv4_Au5.s1.g1737.t1 and CRv4_Au5.s16.g6229.t1) or (CRv4_Au5.s1.g1737.t1 and CRv4_Au5.s17.g7064.t1) or (CRv4_Au5.s1.g1737.t1 and CRv4_Au5.s3.g10824.t1) or (CRv4_Au5.s1.g1737.t1 and CRv4_Au5.s6.g13523.t1) or (CRv4_Au5.s1.g1737.t1 and CRv4_Au5.s7.g14133.t1)

37. monogalatcosyldiacylglycerol 16-carbon delta4-desaturase (18:3(9Z,12Z,15Z)/16:3(4Z,7Z,10Z)) (MGDGD4DS1839Z12Z15Z1634Z7Z10Z)
   Oxidized ferredoxin + Monogalactosyldiacylglycerol (1-(9Z,12Z,15Z)-octadecatrienoyl,2-(7Z,10Z)-hexadecadienoyl, 18:3(9Z,12Z,15Z)/16:2(7Z,10Z)) + 4 NADPH + O2 → Reduced ferredoxin + 2 H2O + Monogalactosyldiacylglycerol (1-(9Z,12Z,15Z)-octadecatrienoyl,2-(4Z,7Z,10Z)-hexadecatrienoyl, 18:3(9Z,12Z,15Z)/16:3(4Z,7Z,10Z)) + 4 NADP+  (chloroplast)
   Genes: CRv4_Au5.s16.g6229.t1 or CRv4_Au5.s17.g7064.t1 or CRv4_Au5.s3.g10824.t1 or CRv4_Au5.s6.g13523.t1 or CRv4_Au5.s7.g14133.t1

38. omega-3 desaturase (18:3(9Z,12Z,15Z)/16:3(7Z,10Z,13Z)) (MGDG) (MGDGW3DS1839Z12Z15Z1637Z10Z13Z2)
   Oxidized ferredoxin + Monogalactosyldiacylglycerol (1-(9Z,12Z,15Z)-octadecatrienoyl,2-(7Z,10Z)-hexadecadienoyl, 18:3(9Z,12Z,15Z)/16:2(7Z,10Z)) + 4 NADPH + O2 → Reduced ferredoxin + 2 H2O + Monogalactosyldiacylglycerol (1-(9Z,12Z,15Z)-octadecatrienoyl,2-(7Z,10Z,13Z)-hexadecatrienoyl, 18:3(9Z,12Z,15Z)/16:3(7Z,10Z,13Z)) + 4 NADP+  (chloroplast)
   Genes: (CRv4_Au5.s1.g1737.t1 and CRv4_Au5.s16.g6229.t1) or (CRv4_Au5.s1.g1737.t1 and CRv4_Au5.s17.g7064.t1) or (CRv4_Au5.s1.g1737.t1 and CRv4_Au5.s3.g10824.t1) or (CRv4_Au5.s1.g1737.t1 and CRv4_Au5.s6.g13523.t1) or (CRv4_Au5.s1.g1737.t1 and CRv4_Au5.s7.g14133.t1)

39. omega-6 desaturase (18:2(9Z,12Z)/16:1(7Z)) (MGDG) (MGDGW6DS1829Z12Z1617Z)
   Oxidized ferredoxin + Monogalactosyldiacylglycerol (1-(9Z)-octadecenoyl,2-(7Z)-hexadecenoyl, 18:1(9Z)/16:1(7Z)) + 4 NADPH + O2 → Reduced ferredoxin + 2 H2O + Monogalactosyldiacylglycerol (1-(9Z,12Z)-octadecadienoyl,2-(7Z)-hexadecenoyl, 18:2(9Z,12Z)/16:1(7Z)) + 4 NADP+  (chloroplast)
   Genes: (CRv4_Au5.s13.g4871.t1 and CRv4_Au5.s16.g6229.t1) or (CRv4_Au5.s13.g4871.t1 and CRv4_Au5.s17.g7064.t1) or (CRv4_Au5.s13.g4871.t1 and CRv4_Au5.s3.g10824.t1) or (CRv4_Au5.s13.g4871.t1 and CRv4_Au5.s6.g13523.t1) or (CRv4_Au5.s13.g4871.t1 and CRv4_Au5.s7.g14133.t1)

40. omega-6 desaturase (18:2(9Z,12Z)/16:2(7Z,10Z)) (MGDG) (MGDGW6DS1829Z12Z1627Z10Z2)
   Oxidized ferredoxin + Monogalactosyldiacylglycerol (1-(9Z,12Z)-octadecadienoyl,2-(7Z)-hexadecenoyl, 18:2(9Z,12Z)/16:1(7Z)) + 4 NADPH + O2 → Reduced ferredoxin + 2 H2O + Monogalactosyldiacylglycerol (1-(9Z,12Z)-octadecadienoyl,2-(7Z,10Z)-hexadecadienoyl, 18:2(9Z,12Z)/16:2(7Z,10Z)) + 4 NADP+  (chloroplast)
   Genes: (CRv4_Au5.s13.g4871.t1 and CRv4_Au5.s16.g6229.t1) or (CRv4_Au5.s13.g4871.t1 and CRv4_Au5.s17.g7064.t1) or (CRv4_Au5.s13.g4871.t1 and CRv4_Au5.s3.g10824.t1) or (CRv4_Au5.s13.g4871.t1 and CRv4_Au5.s6.g13523.t1) or (CRv4_Au5.s13.g4871.t1 and CRv4_Au5.s7.g14133.t1)

41. omega-6 desaturase (18:1(9Z)/16:2(7Z,10Z)) (DGDG) (DGDGW6DS1819Z1627Z10Z)
   Digalactosyldiacylglycerol (1-(9Z)-octadecenoyl,2-(7Z)-hexadecenoyl, 18:1(9Z)/16:1(7Z)) + Oxidized ferredoxin + 4 NADPH + O2 → Digalactosyldiacylglycerol (1-(9Z)-octadecenoyl,2-(7Z,10Z)-hexadecadienoyl, 18:1(9Z)/16:2(7Z,10Z)) + Reduced ferredoxin + 2 H2O + 4 NADP+  (chloroplast)
   Genes: (CRv4_Au5.s13.g4871.t1 and CRv4_Au5.s16.g6229.t1) or (CRv4_Au5.s13.g4871.t1 and CRv4_Au5.s17.g7064.t1) or (CRv4_Au5.s13.g4871.t1 and CRv4_Au5.s3.g10824.t1) or (CRv4_Au5.s13.g4871.t1 and CRv4_Au5.s6.g13523.t1) or (CRv4_Au5.s13.g4871.t1 and CRv4_Au5.s7.g14133.t1)

42. digalatcosyldiacylglycerol 16-carbon delta4-desaturase (18:1(9Z)/16:3(4Z,7Z,10Z)) (DGDGD4DS1819Z1634Z7Z10Z)
   Digalactosyldiacylglycerol (1-(9Z)-octadecenoyl,2-(7Z,10Z)-hexadecadienoyl, 18:1(9Z)/16:2(7Z,10Z)) + Oxidized ferredoxin + 4 NADPH + O2 → Digalactosyldiacylglycerol (1-(9Z)-octadecenoyl,2-(4Z,7Z,10Z)-hexadecatrienoyl, 18:1(9Z)/16:3(4Z,7Z,10Z)) + Reduced ferredoxin + 2 H2O + 4 NADP+  (chloroplast)
   Genes: CRv4_Au5.s16.g6229.t1 or CRv4_Au5.s17.g7064.t1 or CRv4_Au5.s3.g10824.t1 or CRv4_Au5.s6.g13523.t1 or CRv4_Au5.s7.g14133.t1

43. omega-6 desaturase (18:2(9Z,12Z)/16:3(4Z,7Z,10Z)) (DGDGW6DS1829Z12Z1634Z7Z10Z)
   Digalactosyldiacylglycerol (1-(9Z)-octadecenoyl,2-(4Z,7Z,10Z)-hexadecatrienoyl, 18:1(9Z)/16:3(4Z,7Z,10Z)) + Oxidized ferredoxin + 4 NADPH + O2 → Digalactosyldiacylglycerol (1-(9Z,12Z)-octadecadienoyl,2-(4Z,7Z,10Z)-hexadecatrienoyl, 18:2(9Z,12Z)/16:3(4Z,7Z,10Z)) + Reduced ferredoxin + 2 H2O + 4 NADP+  (chloroplast)
   Genes: (CRv4_Au5.s13.g4871.t1 and CRv4_Au5.s16.g6229.t1) or (CRv4_Au5.s13.g4871.t1 and CRv4_Au5.s17.g7064.t1) or (CRv4_Au5.s13.g4871.t1 and CRv4_Au5.s3.g10824.t1) or (CRv4_Au5.s13.g4871.t1 and CRv4_Au5.s6.g13523.t1) or (CRv4_Au5.s13.g4871.t1 and CRv4_Au5.s7.g14133.t1)

44. digalactosyl-diacylglycerol galactohydrolase (18:2(9Z,12Z)/16:3(4Z,7Z,10Z)) (DGDGGH1829Z12Z1634Z7Z10Z)
   Digalactosyldiacylglycerol (1-(9Z,12Z)-octadecadienoyl,2-(4Z,7Z,10Z)-hexadecatrienoyl, 18:2(9Z,12Z)/16:3(4Z,7Z,10Z)) + H2O → D-Galactose + Monogalactosyldiacylglycerol (1-(9Z,12Z)-octadecadienoyl,2-(4Z,7Z,10Z)-hexadecatrienoyl, 18:2(9Z,12Z)/16:3(4Z,7Z,10Z))  (chloroplast)
   Genes: CRv4_Au5.s1.g1496.t1

45. omega-3 desaturase (18:3(9Z,12Z,15Z)/16:3(4Z,7Z,10Z)) (DGDG) (DGDGW3DS1839Z12Z15Z1634Z7Z10Z)
   Digalactosyldiacylglycerol (1-(9Z,12Z)-octadecadienoyl,2-(4Z,7Z,10Z)-hexadecatrienoyl, 18:2(9Z,12Z)/16:3(4Z,7Z,10Z)) + Oxidized ferredoxin + 4 NADPH + O2 → Digalactosyldiacylglycerol (1-(9Z,12Z,15Z)-octadecatrienoyl,2-(4Z,7Z,10Z)-hexadecatrienoyl, 18:3(9Z,12Z,15Z)/16:3(4Z,7Z,10Z)) + Reduced ferredoxin + 2 H2O + 4 NADP+  (chloroplast)
   Genes: (CRv4_Au5.s1.g1737.t1 and CRv4_Au5.s16.g6229.t1) or (CRv4_Au5.s1.g1737.t1 and CRv4_Au5.s17.g7064.t1) or (CRv4_Au5.s1.g1737.t1 and CRv4_Au5.s3.g10824.t1) or (CRv4_Au5.s1.g1737.t1 and CRv4_Au5.s6.g13523.t1) or (CRv4_Au5.s1.g1737.t1 and CRv4_Au5.s7.g14133.t1)

46. digalatcosyldiacylglycerol 16-carbon delta4-desaturase (18:3(9Z,12Z,15Z)/16:4(4Z,7Z,10Z,13Z)) (DGDGD4DS1839Z12Z15Z1644Z7Z10Z13Z)
   Digalactosyldiacylglycerol (1-(9Z,12Z,15Z)-octadecatrienoyl,2-(4Z,7Z,10Z)-hexadecatrienoyl, 18:3(9Z,12Z,15Z)/16:3(4Z,7Z,10Z)) + Oxidized ferredoxin + 4 NADPH + O2 → Digalactosyldiacylglycerol (1-(9Z,12Z,15Z)-octadecatrienoyl,2-(4Z,7Z,10Z,13Z)-hexadecatetraenoyl, 18:3(9Z,12Z,15Z)/16:4(4Z,7Z,10Z,13Z)) + Reduced ferredoxin + 2 H2O + 4 NADP+  (chloroplast)
   Genes: CRv4_Au5.s16.g6229.t1 or CRv4_Au5.s17.g7064.t1 or CRv4_Au5.s3.g10824.t1 or CRv4_Au5.s6.g13523.t1 or CRv4_Au5.s7.g14133.t1

47. digalactosyl-diacylglycerol galactohydrolase (18:3(9Z,12Z,15Z)/16:4(4Z,7Z,10Z,13Z)) (DGDGGH1839Z12Z15Z1644Z7Z10Z13Z)
   Digalactosyldiacylglycerol (1-(9Z,12Z,15Z)-octadecatrienoyl,2-(4Z,7Z,10Z,13Z)-hexadecatetraenoyl, 18:3(9Z,12Z,15Z)/16:4(4Z,7Z,10Z,13Z)) + H2O → D-Galactose + Monogalactosyldiacylglycerol (1-(9Z,12Z,15Z)-octadecatrienoyl,2-(4Z,7Z,10Z,13Z)-hexadecatetraenoyl, 18:3(9Z,12Z,15Z)/16:4(4Z,7Z,10Z,13Z))  (chloroplast)
   Genes: CRv4_Au5.s1.g1496.t1

48. digalactosyl-diacylglycerol galactohydrolase (18:3(9Z,12Z,15Z)/16:3(4Z,7Z,10Z)) (DGDGGH1839Z12Z15Z1634Z7Z10Z)
   Digalactosyldiacylglycerol (1-(9Z,12Z,15Z)-octadecatrienoyl,2-(4Z,7Z,10Z)-hexadecatrienoyl, 18:3(9Z,12Z,15Z)/16:3(4Z,7Z,10Z)) + H2O → D-Galactose + Monogalactosyldiacylglycerol (1-(9Z,12Z,15Z)-octadecatrienoyl,2-(4Z,7Z,10Z)-hexadecatrienoyl, 18:3(9Z,12Z,15Z)/16:3(4Z,7Z,10Z))  (chloroplast)
   Genes: CRv4_Au5.s1.g1496.t1

49. digalactosyl-diacylglycerol galactohydrolase (18:1(9Z)/16:2(7Z,10Z)) (DGDGGH1819Z1627Z10Z)
   Digalactosyldiacylglycerol (1-(9Z)-octadecenoyl,2-(7Z,10Z)-hexadecadienoyl, 18:1(9Z)/16:2(7Z,10Z)) + H2O → D-Galactose + Monogalactosyldiacylglycerol (1-(9Z)-octadecenoyl,2-(7Z,10Z)-hexadecadienoyl, 18:1(9Z)/16:2(7Z,10Z))  (chloroplast)
   Genes: CRv4_Au5.s1.g1496.t1

50. omega-3 desaturase (18:1(9Z)/16:3(7Z,10Z,13Z)) (DGDG) (DGDGW3DS1819Z1637Z10Z13Z)
   Digalactosyldiacylglycerol (1-(9Z)-octadecenoyl,2-(7Z,10Z)-hexadecadienoyl, 18:1(9Z)/16:2(7Z,10Z)) + Oxidized ferredoxin + 4 NADPH + O2 → Digalactosyldiacylglycerol (1-(9Z)-octadecenoyl,2-(7Z,10Z,13Z)-hexadecatrienoyl, 18:1(9Z)/16:3(7Z,10Z,13Z)) + Reduced ferredoxin + 2 H2O + 4 NADP+  (chloroplast)
   Genes: (CRv4_Au5.s1.g1737.t1 and CRv4_Au5.s16.g6229.t1) or (CRv4_Au5.s1.g1737.t1 and CRv4_Au5.s17.g7064.t1) or (CRv4_Au5.s1.g1737.t1 and CRv4_Au5.s3.g10824.t1) or (CRv4_Au5.s1.g1737.t1 and CRv4_Au5.s6.g13523.t1) or (CRv4_Au5.s1.g1737.t1 and CRv4_Au5.s7.g14133.t1)

51. digalactosyl-diacylglycerol galactohydrolase (18:1(9Z)/16:3(7Z,10Z,13Z)) (DGDGGH1819Z1637Z10Z13Z)
   Digalactosyldiacylglycerol (1-(9Z)-octadecenoyl,2-(7Z,10Z,13Z)-hexadecatrienoyl, 18:1(9Z)/16:3(7Z,10Z,13Z)) + H2O → D-Galactose + Monogalactosyldiacylglycerol (1-(9Z)-octadecenoyl,2-(7Z,10Z,13Z)-hexadecatrienoyl, 18:1(9Z)/16:3(7Z,10Z,13Z))  (chloroplast)
   Genes: CRv4_Au5.s1.g1496.t1

52. omega-6 desaturase (18:2(9Z,12Z)/16:3(7Z,10Z,13Z)) (DGDG) (DGDGW6DS1829Z12Z1637Z10Z13Z)
   Digalactosyldiacylglycerol (1-(9Z)-octadecenoyl,2-(7Z,10Z,13Z)-hexadecatrienoyl, 18:1(9Z)/16:3(7Z,10Z,13Z)) + Oxidized ferredoxin + 4 NADPH + O2 → Digalactosyldiacylglycerol (1-(9Z,12Z)-octadecadienoyl,2-(7Z,10Z,13Z)-hexadecatrienoyl, 18:2(9Z,12Z)/16:3(7Z,10Z,13Z)) + Reduced ferredoxin + 2 H2O + 4 NADP+  (chloroplast)
   Genes: (CRv4_Au5.s13.g4871.t1 and CRv4_Au5.s16.g6229.t1) or (CRv4_Au5.s13.g4871.t1 and CRv4_Au5.s17.g7064.t1) or (CRv4_Au5.s13.g4871.t1 and CRv4_Au5.s3.g10824.t1) or (CRv4_Au5.s13.g4871.t1 and CRv4_Au5.s6.g13523.t1) or (CRv4_Au5.s13.g4871.t1 and CRv4_Au5.s7.g14133.t1)

53. digalactosyl-diacylglycerol galactohydrolase (18:2(9Z,12Z)/16:3(7Z,10Z,13Z)) (DGDGGH1829Z12Z1637Z10Z13Z)
   Digalactosyldiacylglycerol (1-(9Z,12Z)-octadecadienoyl,2-(7Z,10Z,13Z)-hexadecatrienoyl, 18:2(9Z,12Z)/16:3(7Z,10Z,13Z)) + H2O → D-Galactose + Monogalactosyldiacylglycerol (1-(9Z,12Z)-octadecadienoyl,2-(7Z,10Z,13Z)-hexadecatrienoyl, 18:2(9Z,12Z)/16:3(7Z,10Z,13Z))  (chloroplast)
   Genes: CRv4_Au5.s1.g1496.t1

54. omega-3 desaturase (18:3(9Z,12Z,15Z)/16:3(7Z,10Z,13Z)) (DGDG) (DGDGW3DS1839Z12Z15Z1637Z10Z13Z1)
   Digalactosyldiacylglycerol (1-(9Z,12Z)-octadecadienoyl,2-(7Z,10Z,13Z)-hexadecatrienoyl, 18:2(9Z,12Z)/16:3(7Z,10Z,13Z)) + Oxidized ferredoxin + 4 NADPH + O2 → Digalactosyldiacylglycerol (1-(9Z,12Z,15Z)-octadecatrienoyl,2-(7Z,10Z,13Z)-hexadecatrienoyl, 18:3(9Z,12Z,15Z)/16:3(7Z,10Z,13Z)) + Reduced ferredoxin + 2 H2O + 4 NADP+  (chloroplast)
   Genes: (CRv4_Au5.s1.g1737.t1 and CRv4_Au5.s16.g6229.t1) or (CRv4_Au5.s1.g1737.t1 and CRv4_Au5.s17.g7064.t1) or (CRv4_Au5.s1.g1737.t1 and CRv4_Au5.s3.g10824.t1) or (CRv4_Au5.s1.g1737.t1 and CRv4_Au5.s6.g13523.t1) or (CRv4_Au5.s1.g1737.t1 and CRv4_Au5.s7.g14133.t1)

55. digalactosyl-diacylglycerol galactohydrolase (18:3(9Z,12Z,15Z)/16:3(7Z,10Z,13Z)) (DGDGGH1839Z12Z15Z1637Z10Z13Z)
   Digalactosyldiacylglycerol (1-(9Z,12Z,15Z)-octadecatrienoyl,2-(7Z,10Z,13Z)-hexadecatrienoyl, 18:3(9Z,12Z,15Z)/16:3(7Z,10Z,13Z)) + H2O → D-Galactose + Monogalactosyldiacylglycerol (1-(9Z,12Z,15Z)-octadecatrienoyl,2-(7Z,10Z,13Z)-hexadecatrienoyl, 18:3(9Z,12Z,15Z)/16:3(7Z,10Z,13Z))  (chloroplast)
   Genes: CRv4_Au5.s1.g1496.t1

56. omega-3 desaturase (18:3(9Z,12Z,15Z)/16:4(4Z,7Z,10Z,13Z)) (DGDG) (DGDGW3DS1839Z12Z15Z1644Z7Z10Z13Z)
   Digalactosyldiacylglycerol (1-(9Z,12Z,15Z)-octadecatrienoyl,2-(7Z,10Z,13Z)-hexadecatrienoyl, 18:3(9Z,12Z,15Z)/16:3(7Z,10Z,13Z)) + Oxidized ferredoxin + 4 NADPH + O2 → Digalactosyldiacylglycerol (1-(9Z,12Z,15Z)-octadecatrienoyl,2-(4Z,7Z,10Z,13Z)-hexadecatetraenoyl, 18:3(9Z,12Z,15Z)/16:4(4Z,7Z,10Z,13Z)) + Reduced ferredoxin + 2 H2O + 4 NADP+  (chloroplast)
   Genes: (CRv4_Au5.s1.g1737.t1 and CRv4_Au5.s16.g6229.t1) or (CRv4_Au5.s1.g1737.t1 and CRv4_Au5.s17.g7064.t1) or (CRv4_Au5.s1.g1737.t1 and CRv4_Au5.s3.g10824.t1) or (CRv4_Au5.s1.g1737.t1 and CRv4_Au5.s6.g13523.t1) or (CRv4_Au5.s1.g1737.t1 and CRv4_Au5.s7.g14133.t1)

57. omega-6 desaturase (18:2(9Z,12Z)/16:2(7Z,10Z)) (DGDG) (DGDGW6DS1829Z12Z1627Z10Z1)
   Digalactosyldiacylglycerol (1-(9Z)-octadecenoyl,2-(7Z,10Z)-hexadecadienoyl, 18:1(9Z)/16:2(7Z,10Z)) + Oxidized ferredoxin + 4 NADPH + O2 → Digalactosyldiacylglycerol (1-(9Z,12Z)-octadecadienoyl,2-(7Z,10Z)-hexadecadienoyl, 18:2(9Z,12Z)/16:2(7Z,10Z)) + Reduced ferredoxin + 2 H2O + 4 NADP+  (chloroplast)
   Genes: (CRv4_Au5.s13.g4871.t1 and CRv4_Au5.s16.g6229.t1) or (CRv4_Au5.s13.g4871.t1 and CRv4_Au5.s17.g7064.t1) or (CRv4_Au5.s13.g4871.t1 and CRv4_Au5.s3.g10824.t1) or (CRv4_Au5.s13.g4871.t1 and CRv4_Au5.s6.g13523.t1) or (CRv4_Au5.s13.g4871.t1 and CRv4_Au5.s7.g14133.t1)

58. digalatcosyldiacylglycerol 16-carbon delta4-desaturase (18:2(9Z,12Z)/16:3(4Z,7Z,10Z)) (DGDGD4DS1829Z12Z1634Z7Z10Z)
   Digalactosyldiacylglycerol (1-(9Z,12Z)-octadecadienoyl,2-(7Z,10Z)-hexadecadienoyl, 18:2(9Z,12Z)/16:2(7Z,10Z)) + Oxidized ferredoxin + 4 NADPH + O2 → Digalactosyldiacylglycerol (1-(9Z,12Z)-octadecadienoyl,2-(4Z,7Z,10Z)-hexadecatrienoyl, 18:2(9Z,12Z)/16:3(4Z,7Z,10Z)) + Reduced ferredoxin + 2 H2O + 4 NADP+  (chloroplast)
   Genes: CRv4_Au5.s16.g6229.t1 or CRv4_Au5.s17.g7064.t1 or CRv4_Au5.s3.g10824.t1 or CRv4_Au5.s6.g13523.t1 or CRv4_Au5.s7.g14133.t1

59. digalactosyl-diacylglycerol galactohydrolase (18:2(9Z,12Z)/16:2(7Z,10)) (DGDGGH1829Z12Z1627Z10Z)
   Digalactosyldiacylglycerol (1-(9Z,12Z)-octadecadienoyl,2-(7Z,10Z)-hexadecadienoyl, 18:2(9Z,12Z)/16:2(7Z,10Z)) + H2O → D-Galactose + Monogalactosyldiacylglycerol (1-(9Z,12Z)-octadecadienoyl,2-(7Z,10Z)-hexadecadienoyl, 18:2(9Z,12Z)/16:2(7Z,10Z))  (chloroplast)
   Genes: CRv4_Au5.s1.g1496.t1

60. omega-3 desaturase (18:2(9Z,12Z)/16:3(7Z,10Z,13Z)) (DGDG) (DGDGW3DS1829Z12Z1637Z10Z13Z)
   Digalactosyldiacylglycerol (1-(9Z,12Z)-octadecadienoyl,2-(7Z,10Z)-hexadecadienoyl, 18:2(9Z,12Z)/16:2(7Z,10Z)) + Oxidized ferredoxin + 4 NADPH + O2 → Digalactosyldiacylglycerol (1-(9Z,12Z)-octadecadienoyl,2-(7Z,10Z,13Z)-hexadecatrienoyl, 18:2(9Z,12Z)/16:3(7Z,10Z,13Z)) + Reduced ferredoxin + 2 H2O + 4 NADP+  (chloroplast)
   Genes: (CRv4_Au5.s1.g1737.t1 and CRv4_Au5.s16.g6229.t1) or (CRv4_Au5.s1.g1737.t1 and CRv4_Au5.s17.g7064.t1) or (CRv4_Au5.s1.g1737.t1 and CRv4_Au5.s3.g10824.t1) or (CRv4_Au5.s1.g1737.t1 and CRv4_Au5.s6.g13523.t1) or (CRv4_Au5.s1.g1737.t1 and CRv4_Au5.s7.g14133.t1)

61. omega-3 desaturase (18:3(9Z,12Z,15Z)/16:2(7Z,10Z)) (DGDG) (DGDGW3DS1839Z12Z15Z1627Z10Z)
   Digalactosyldiacylglycerol (1-(9Z,12Z)-octadecadienoyl,2-(7Z,10Z)-hexadecadienoyl, 18:2(9Z,12Z)/16:2(7Z,10Z)) + Oxidized ferredoxin + 4 NADPH + O2 → Digalactosyldiacylglycerol (1-(9Z,12Z,15Z)-octadecatrienoyl,2-(7Z,10Z)-hexadecadienoyl, 18:3(9Z,12Z,15Z)/16:2(7Z,10Z)) + Reduced ferredoxin + 2 H2O + 4 NADP+  (chloroplast)
   Genes: (CRv4_Au5.s1.g1737.t1 and CRv4_Au5.s16.g6229.t1) or (CRv4_Au5.s1.g1737.t1 and CRv4_Au5.s17.g7064.t1) or (CRv4_Au5.s1.g1737.t1 and CRv4_Au5.s3.g10824.t1) or (CRv4_Au5.s1.g1737.t1 and CRv4_Au5.s6.g13523.t1) or (CRv4_Au5.s1.g1737.t1 and CRv4_Au5.s7.g14133.t1)

62. digalatcosyldiacylglycerol 16-carbon delta4-desaturase (18:3(9Z,12Z,15Z)/16:3(4Z,7Z,10Z)) (DGDGD4DS1839Z12Z15Z1634Z7Z10Z)
   Digalactosyldiacylglycerol (1-(9Z,12Z,15Z)-octadecatrienoyl,2-(7Z,10Z)-hexadecadienoyl, 18:3(9Z,12Z,15Z)/16:2(7Z,10Z)) + Oxidized ferredoxin + 4 NADPH + O2 → Digalactosyldiacylglycerol (1-(9Z,12Z,15Z)-octadecatrienoyl,2-(4Z,7Z,10Z)-hexadecatrienoyl, 18:3(9Z,12Z,15Z)/16:3(4Z,7Z,10Z)) + Reduced ferredoxin + 2 H2O + 4 NADP+  (chloroplast)
   Genes: CRv4_Au5.s16.g6229.t1 or CRv4_Au5.s17.g7064.t1 or CRv4_Au5.s3.g10824.t1 or CRv4_Au5.s6.g13523.t1 or CRv4_Au5.s7.g14133.t1

63. digalactosyl-diacylglycerol galactohydrolase (18:3(9Z,12Z,15Z)/16:2(7Z,10)) (DGDGGH1839Z12Z15Z1627Z10Z)
   Digalactosyldiacylglycerol (1-(9Z,12Z,15Z)-octadecatrienoyl,2-(7Z,10Z)-hexadecadienoyl, 18:3(9Z,12Z,15Z)/16:2(7Z,10Z)) + H2O → D-Galactose + Monogalactosyldiacylglycerol (1-(9Z,12Z,15Z)-octadecatrienoyl,2-(7Z,10Z)-hexadecadienoyl, 18:3(9Z,12Z,15Z)/16:2(7Z,10Z))  (chloroplast)
   Genes: CRv4_Au5.s1.g1496.t1

64. omega-3 desaturase (18:3(9Z,12Z,15Z)/16:3(7Z,10Z,13Z)) (DGDG) (DGDGW3DS1839Z12Z15Z1637Z10Z13Z2)
   Digalactosyldiacylglycerol (1-(9Z,12Z,15Z)-octadecatrienoyl,2-(7Z,10Z)-hexadecadienoyl, 18:3(9Z,12Z,15Z)/16:2(7Z,10Z)) + Oxidized ferredoxin + 4 NADPH + O2 → Digalactosyldiacylglycerol (1-(9Z,12Z,15Z)-octadecatrienoyl,2-(7Z,10Z,13Z)-hexadecatrienoyl, 18:3(9Z,12Z,15Z)/16:3(7Z,10Z,13Z)) + Reduced ferredoxin + 2 H2O + 4 NADP+  (chloroplast)
   Genes: (CRv4_Au5.s1.g1737.t1 and CRv4_Au5.s16.g6229.t1) or (CRv4_Au5.s1.g1737.t1 and CRv4_Au5.s17.g7064.t1) or (CRv4_Au5.s1.g1737.t1 and CRv4_Au5.s3.g10824.t1) or (CRv4_Au5.s1.g1737.t1 and CRv4_Au5.s6.g13523.t1) or (CRv4_Au5.s1.g1737.t1 and CRv4_Au5.s7.g14133.t1)

65. omega-6 desaturase (18:2(9Z,12Z)/16:1(7Z)) (DGDG) (DGDGW6DS1829Z12Z1617Z)
   Digalactosyldiacylglycerol (1-(9Z)-octadecenoyl,2-(7Z)-hexadecenoyl, 18:1(9Z)/16:1(7Z)) + Oxidized ferredoxin + 4 NADPH + O2 → Digalactosyldiacylglycerol (1-(9Z,12Z)-octadecadienoyl,2-(7Z)-hexadecenoyl, 18:2(9Z,12Z)/16:1(7Z)) + Reduced ferredoxin + 2 H2O + 4 NADP+  (chloroplast)
   Genes: (CRv4_Au5.s13.g4871.t1 and CRv4_Au5.s16.g6229.t1) or (CRv4_Au5.s13.g4871.t1 and CRv4_Au5.s17.g7064.t1) or (CRv4_Au5.s13.g4871.t1 and CRv4_Au5.s3.g10824.t1) or (CRv4_Au5.s13.g4871.t1 and CRv4_Au5.s6.g13523.t1) or (CRv4_Au5.s13.g4871.t1 and CRv4_Au5.s7.g14133.t1)

66. digalactosyl-diacylglycerol galactohydrolase (18:2(9Z,12Z)/16:1(7Z)) (DGDGGH1829Z12Z1617Z)
   Digalactosyldiacylglycerol (1-(9Z,12Z)-octadecadienoyl,2-(7Z)-hexadecenoyl, 18:2(9Z,12Z)/16:1(7Z)) + H2O → D-Galactose + Monogalactosyldiacylglycerol (1-(9Z,12Z)-octadecadienoyl,2-(7Z)-hexadecenoyl, 18:2(9Z,12Z)/16:1(7Z))  (chloroplast)
   Genes: CRv4_Au5.s1.g1496.t1

67. omega-6 desaturase (18:2(9Z,12Z)/16:2(7Z,10Z)) (DGDG) (DGDGW6DS1829Z12Z1627Z10Z2)
   Digalactosyldiacylglycerol (1-(9Z,12Z)-octadecadienoyl,2-(7Z)-hexadecenoyl, 18:2(9Z,12Z)/16:1(7Z)) + Oxidized ferredoxin + 4 NADPH + O2 → Digalactosyldiacylglycerol (1-(9Z,12Z)-octadecadienoyl,2-(7Z,10Z)-hexadecadienoyl, 18:2(9Z,12Z)/16:2(7Z,10Z)) + Reduced ferredoxin + 2 H2O + 4 NADP+  (chloroplast)
   Genes: (CRv4_Au5.s13.g4871.t1 and CRv4_Au5.s16.g6229.t1) or (CRv4_Au5.s13.g4871.t1 and CRv4_Au5.s17.g7064.t1) or (CRv4_Au5.s13.g4871.t1 and CRv4_Au5.s3.g10824.t1) or (CRv4_Au5.s13.g4871.t1 and CRv4_Au5.s6.g13523.t1) or (CRv4_Au5.s13.g4871.t1 and CRv4_Au5.s7.g14133.t1)

68. digalactosyl-diacylglycerol galactohydrolase (18:1(9Z)/16:0) (DGDGGH1819Z160)
   Digalactosyldiacylglycerol (1-(9Z)-octadecenoyl,2-hexadecanoyl, 18:1(9Z)/16:0) + H2O → D-Galactose + Monogalactosyldiacylglycerol (1-(9Z)-octadecenoyl,2-hexadecanoyl, 18:1(9Z)/16:0)  (chloroplast)
   Genes: CRv4_Au5.s1.g1496.t1